AGORA2 Escherichia coli F11: Citric acid cycle
Organism: Escherichia coli F11
25 reactions and 46 genes.

1. aconitase (half-reaction A, Citrate hydro-lyase) (ACONTa), EC 4.2.1.3
   Citrate <=> cis-Aconitate + H2O  (cytosol)
   Genes: ECF11_RS23165 or (ECF11_RS05800 and ECF11_RS05800)
   MetaNetX MNXR443

2. aconitase (half-reaction B, Isocitrate hydro-lyase) (ACONTb), EC 4.2.1.3
   cis-Aconitate + H2O <=> Isocitrate  (cytosol)
   Genes: ECF11_RS23165 or (ECF11_RS05800 and ECF11_RS05800)
   MetaNetX MNXR30609

3. isocitrate dehydrogenase NAD irreversible (ICDHxi)
   Isocitrate + NAD+ => 2-Oxoglutarate + CO2 + NADH  (cytosol)

4. isocitrate dehydrogenase (NADP) (ICDHyr), EC 1.1.1.42
   Isocitrate + NADP+ <=> 2-Oxoglutarate + CO2 + NADPH  (cytosol)

5. 2-oxoglutarate dehydrogenase (r0163c), EC 1.2.4.2
   2-Oxoglutarate + H+ + Thiamine diphosphate => 3-Carboxy-1-hydroxypropyl-ThPP + CO2  (cytosol)
   Genes: ECF11_RS10890 or ECF11_RS22055
   MetaNetX MNXR70375

6. 3-Carboxy-1-hydroxypropyl-ThPP:lipoamide (3CARLPDH), EC 1.2.4.2
   3-Carboxy-1-hydroxypropyl-ThPP + lipoamide <=> S-Succinyldihydrolipoamide + Thiamine diphosphate  (cytosol)
   Genes: ECF11_RS10890 or ECF11_RS22055
   MetaNetX MNXR79613

7. Isocitrate lyase (ICL), EC 4.1.3.1
   Isocitrate => glyoxylate + Succinate  (cytosol)
   Genes: WP_000857856.1 or ECF11_RS10635
   MetaNetX MNXR31733

8. succinate dehydrogenase (SUCD1), EC 1.3.5.2
   FAD + Succinate <=> FADH2 + Fumarate  (cytosol)
   Genes: ECF11_RS22080 or ECF11_RS22075 or (unknown gene and (ECF11_RS04905 or WP_000775540.1 or ECF11_RS22070 or ECF11_RS18460) and (ECF11_RS18455 or ECF11_RS22065)) or (ECF11_RS18445 or WP_000609663.1) or WP_001192980.1 or (ECF11_RS18450 or WP_000208757.1)
   MetaNetX MNXR82874

9. fumarate reductase (FRD2), EC 1.3.99.1
   Fumarate + Menaquinol 8 => Menaquinone 8 + Succinate  (cytosol)
   Genes: (WP_000775540.1 or ECF11_RS22070 or ECF11_RS18460 or ECF11_RS04905) or (WP_001192980.1 and (ECF11_RS18450 or WP_000208757.1) and ECF11_RS22080 and ECF11_RS22075 and (WP_000609663.1 or ECF11_RS18445) and unknown gene) or ((WP_000775540.1 or ECF11_RS18460 or ECF11_RS22070 or ECF11_RS04905) and (ECF11_RS18455 or ECF11_RS22065))
   MetaNetX MNXR26704

10. Malate dehydrogenase (menaquinone 8 as acceptor) (MDH3), EC 1.1.5.4
   L-malate + Menaquinone 8 => Menaquinol 8 + Oxaloacetate  (cytosol)
   Genes: WP_000758049.1 or ECF11_RS01420
   MetaNetX MNXR26688

11. Malate Dehydrogenase (MDH), EC 1.1.1.299, 1.1.1.37
   L-malate + NAD+ <=> H+ + NADH + Oxaloacetate  (cytosol)
   Genes: (WP_000342643.1 or WP_001298585.1 or ECF11_RS13870 or ECF11_RS20940) or (ECF11_RS13870 or WP_000342643.1 or WP_001298585.1 or ECF11_RS20940)
   Rhea 21435; KEGG R00342; MetaNetX MNXR101439

12. ITP oxaloacetate carboxy lyase adding ITP phosphoenolpyruvate forming, irreversible (OAACLi)
   ITP(3-) + Oxaloacetate => CO2 + IDP(3-) + Phosphoenolpyruvate  (cytosol)
   Genes: ECF11_RS02730

13. Oxaloacetate synthase, reversible (OAASr), EC 2.3.3.1, 2.3.3.3, 4.1.3.7
   Citrate + CoA + H+ <=> Acetyl-CoA + H2O + Oxaloacetate  (cytosol)
   Genes: ECF11_RS22090 or (ECF11_RS22930 or WP_000082846.1)
   MetaNetX MNXR1298

14. phosphoenolpyruvate carboxykinase (PPCK), EC 4.1.1.49
   ATP + Oxaloacetate => ADP + CO2 + Phosphoenolpyruvate  (cytosol)
   Genes: ECF11_RS08615

15. succinate dehydrogenase (irreversible) (SUCDi), EC 1.3.5.2
   Ubiquinone-8 + Succinate => Fumarate + Ubiquinol-8  (cytosol)
   Genes: (ECF11_RS04905 or WP_000775540.1 or ECF11_RS18460 or ECF11_RS22070) or (ECF11_RS22075 and ECF11_RS22080 and WP_001192980.1 and (WP_000208757.1 or ECF11_RS18450) and unknown gene and (ECF11_RS18445 or WP_000609663.1)) or ((ECF11_RS04905 or ECF11_RS18460 or ECF11_RS22070 or WP_000775540.1) and (ECF11_RS22065 or ECF11_RS18455))
   MetaNetX MNXR69008

16. fumarate reductase (FRD3), EC 1.3.99.1
   2-Demethylmenaquinol 8 + Fumarate => 2-Demethylmenaquinone 8 + Succinate  (cytosol)
   Genes: (ECF11_RS04905 or ECF11_RS18460 or ECF11_RS22070 or WP_000775540.1) or (unknown gene and (ECF11_RS18445 or WP_000609663.1) and ECF11_RS22080 and ECF11_RS22075 and WP_001192980.1 and (WP_000208757.1 or ECF11_RS18450)) or ((ECF11_RS04905 or WP_000775540.1 or ECF11_RS18460 or ECF11_RS22070) and (ECF11_RS18455 or ECF11_RS22065))
   MetaNetX MNXR69006

17. succinyl-CoA synthetase (ADP-forming) (SUCOAS), EC 6.2.1.5
   ATP + CoA + Succinate <=> ADP + phosphate + Succinyl-CoA  (cytosol)
   Genes: (ECF11_RS22040 or ECF11_RS10910) and (ECF11_RS10905 or ECF11_RS22045)
   MetaNetX MNXR4958

18. succinyl-CoA:enzyme N6-(dihydrolipoyl)lysine S-succinyltransferase, irreversible (r0556ci)
   dihydrolipoamide + Succinyl-CoA => S-Succinyldihydrolipoamide + CoA  (cytosol)
   Genes: ECF11_RS10895 or ECF11_RS22050

19. fumarate reductase (FRD7), EC 1.3.99.1
   Fumarate + Ubiquinol-8 => Ubiquinone-8 + Succinate  (cytosol)

20. Fumarase (FUM), EC 4.2.1.2
   Fumarate + H2O <=> L-malate  (cytosol)
   Genes: (ECF11_RS18835 or WP_000066639.1) or ECF11_RS18275 or ECF11_RS18840 or WP_000066699.1
   Rhea 12463; KEGG R01082; MetaNetX MNXR99705

21. (S)-Malate:FAD oxidoreductase, irreversible (MALFADOi)
   FAD + L-malate => FADH2 + Oxaloacetate  (cytosol)
   Genes: ECF11_RS01420 or WP_000758049.1

22. Malate dehydrogenase (ubiquinone 8 as acceptor) (MDH2), EC 1.1.5.4
   L-malate + Ubiquinone-8 => Oxaloacetate + Ubiquinol-8  (cytosol)
   Genes: ECF11_RS01420 or WP_000758049.1
   MetaNetX MNXR69427

23. malic enzyme (NAD) (ME1), EC 1.1.1.38
   L-malate + NAD+ => CO2 + NADH + Pyruvate  (cytosol)
   Genes: ECF11_RS15520 or WP_000433462.1
   MetaNetX MNXR3470

24. Citrate Lyase (CITL), EC 4.1.3.6
   Citrate => Acetate + Oxaloacetate  (cytosol)
   Genes: ECF11_RS12865 or ECF11_RS12860 or ECF11_RS12870
   Rhea 10763; KEGG R00362; MetaNetX MNXR96731

25. succinate dehyrdogenase (SUCD4), EC 1.3.99.1
   FADH2 + Ubiquinone-8 <=> FAD + Ubiquinol-8  (cytosol)
   Genes: ((ECF11_RS22065 or ECF11_RS18455) and (ECF11_RS18460 or ECF11_RS22070 or WP_000775540.1 or ECF11_RS04905)) or ECF11_RS22080 or ECF11_RS22075
   MetaNetX MNXR84240